One subsystem of LPL_AU3 (Devlin-Moyer/macaw), a genome-scale metabolic model of Lactiplantibacillus plantarum WCFS1: 9 reactions and 10 genes.

1. L-threonine deaminase, EC 4.3.1.19
   L-Threonine => 2-Oxobutanoate + Ammonium  (cytosol)
   Genes: (lp_2776) or (lp_0506)

2. 2-aceto-2-hydroxybutanoate synthase, EC 2.2.1.6
   2-Oxobutanoate + H+ + Pyruvate => CO2 + (S)-2-Aceto-2-hydroxybutanoate  (cytosol)
   Genes: lp_1005

3. L-serine deaminase, EC 4.3.1.15, 4.3.1.17, 4.3.1.19
   L-Serine => Ammonium + Pyruvate  (cytosol)
   Genes: lp_0505 and lp_0506

4. Acetolactate synthase, EC 2.2.1.6
   H+ + 2 Pyruvate => (S)-2-Acetolactate + CO2  (cytosol)
   Genes: (lp_0852) or (lp_3589) or (lp_3587) or (lp_0849) or (lp_2629) or (lp_1005)

5. SER AL, EC 4.3.1.15, 4.3.1.17, 4.3.1.19
   L-Serine <=> H+ + Pyruvate + Ammonia  (cytosol)
   Genes: lp_2776

6. Valine transaminase, EC 2.6.1.42, 2.6.1.6
   2-Oxoglutarate + L-Valine <=> L-Glutamate + 3-Methyl-2-oxobutanoate  (cytosol)
   Genes: lp_2390

7. Leucine transaminase, EC 2.6.1.42, 2.6.1.6, 2.6.1.67
   2-Oxoglutarate + L-Leucine <=> 4-Methyl-2-oxopentanoate + L-Glutamate  (cytosol)
   Genes: lp_2390

8. Leucine transaminase (irreversible), EC 2.6.1.42, 2.6.1.6, 2.6.1.67
   4-Methyl-2-oxopentanoate + L-Glutamate => 2-Oxoglutarate + L-Leucine  (cytosol)
   Genes: lp_2390

9. Isoleucine transaminase, EC 2.6.1.42
   2-Oxoglutarate + L-Isoleucine <=> L-Glutamate + (S)-3-Methyl-2-oxopentanoate  (cytosol)
   Genes: lp_2390

Subsystem: map00290